One subsystem of blankName (saracardoso/Metabolic_Models), a genome-scale metabolic model of Homo sapiens: 173 reactions and 4 genes.

1. MAR03538, EC 3.1.1.13
   cholesterol-ester-laur + H2O -> cholesterol + H+ + lauric acid  (lysosome)
   Genes: LIPA or CEL Closed in the default model.

2. MAR03539, EC 3.1.1.13
   cholesterol-ester-tridec + H2O -> cholesterol + H+ + tridecylic acid  (lysosome)
   Genes: LIPA or CEL Closed in the default model.

3. MAR03540, EC 3.1.1.13
   cholesterol-ester-myrist + H2O -> cholesterol + H+ + myristic acid  (lysosome)
   Genes: LIPA or CEL Closed in the default model.

4. MAR03541, EC 3.1.1.13
   cholesterol-ester-9-tetrade + H2O -> (9E)-tetradecenoic acid + cholesterol + H+  (lysosome)
   Genes: LIPA or CEL Closed in the default model.

5. MAR03542, EC 3.1.1.13
   cholesterol-ester-7-tetrade + H2O -> (7Z)-tetradecenoic acid + cholesterol + H+  (lysosome)
   Genes: LIPA or CEL Closed in the default model.

6. MAR03543, EC 3.1.1.13
   cholesterol-ester-5-tetra + H2O -> cholesterol + H+ + physeteric acid  (lysosome)
   Genes: LIPA or CEL Closed in the default model.

7. MAR03544, EC 3.1.1.13
   cholesterol-ester-penta + H2O -> cholesterol + H+ + pentadecylic acid  (lysosome)
   Genes: LIPA or CEL Closed in the default model.

8. MAR03545, EC 3.1.1.13
   cholesterol-ester-palm + H2O -> cholesterol + H+ + palmitate  (lysosome)
   Genes: LIPA or CEL
   Evidence: PMID 11230747, 8112342 Closed in the default model.

9. MAR03546, EC 3.1.1.13
   cholesterol-ester-7-hexa + H2O -> 7-palmitoleic acid + cholesterol + H+  (lysosome)
   Genes: LIPA or CEL Closed in the default model.

10. MAR03547, EC 3.1.1.13
   cholesterol-ester-palmn + H2O -> cholesterol + H+ + palmitolate  (lysosome)
   Genes: LIPA or CEL Closed in the default model.

11. MAR03548, EC 3.1.1.13
   cholesterol-ester-hepta + H2O -> cholesterol + H+ + margaric acid  (lysosome)
   Genes: LIPA or CEL Closed in the default model.

12. MAR03549, EC 3.1.1.13
   cholesterol-ester-10-hepta + H2O -> (10Z)-heptadecenoic acid + cholesterol + H+  (lysosome)
   Genes: LIPA or CEL Closed in the default model.

13. MAR03550, EC 3.1.1.13
   cholesterol-ester-9-heptade + H2O -> 9-heptadecylenic acid + cholesterol + H+  (lysosome)
   Genes: LIPA or CEL Closed in the default model.

14. MAR03551, EC 3.1.1.13
   cholesterol-ester-stea + H2O -> cholesterol + H+ + stearate  (lysosome)
   Genes: LIPA or CEL
   Evidence: PMID 11230747, 8112342 Closed in the default model.

15. MAR03552, EC 3.1.1.13
   cholesterol-ester-ol + H2O -> cholesterol + H+ + oleate  (lysosome)
   Genes: LIPA or CEL
   Evidence: PMID 11230747, 8112342 Closed in the default model.

16. MAR03553, EC 3.1.1.13
   cholesterol-ester-13-octade + H2O -> (13Z)-octadecenoic acid + cholesterol + H+  (lysosome)
   Genes: LIPA or CEL Closed in the default model.

17. MAR03554, EC 3.1.1.13
   cholesterol-ester-cis-vac + H2O -> cholesterol + cis-vaccenic acid + H+  (lysosome)
   Genes: LIPA or CEL Closed in the default model.

18. MAR03555, EC 3.1.1.13
   cholesterol-ester-9-octa + H2O -> cholesterol + elaidate + H+  (lysosome)
   Genes: LIPA or CEL Closed in the default model.

19. MAR03556, EC 3.1.1.13
   cholesterol-ester-7-octade + H2O -> (7Z)-octadecenoic acid + cholesterol + H+  (lysosome)
   Genes: LIPA or CEL Closed in the default model.

20. MAR03557, EC 3.1.1.13
   cholesterol-ester-6,9-octa + H2O -> (6Z,9Z)-octadecadienoic acid + cholesterol + H+  (lysosome)
   Genes: LIPA or CEL Closed in the default model.

21. MAR03558, EC 3.1.1.13
   cholesterol-ester-nanode + H2O -> cholesterol + H+ + nonadecylic acid  (lysosome)
   Genes: LIPA or CEL Closed in the default model.

22. MAR03559, EC 3.1.1.13
   cholesterol-ester-eico + H2O -> cholesterol + eicosanoate + H+  (lysosome)
   Genes: LIPA or CEL Closed in the default model.

23. MAR03560, EC 3.1.1.13
   cholesterol-ester-13-eicose + H2O -> (13Z)-eicosenoic acid + cholesterol + H+  (lysosome)
   Genes: LIPA or CEL Closed in the default model.

24. MAR03561, EC 3.1.1.13
   cholesterol-ester-11-eico + H2O -> cholesterol + cis-gondoic acid + H+  (lysosome)
   Genes: LIPA or CEL Closed in the default model.

25. MAR03562, EC 3.1.1.13
   cholesterol-ester-9-eicose + H2O -> 9-eicosenoic acid + cholesterol + H+  (lysosome)
   Genes: LIPA or CEL Closed in the default model.

26. MAR03563, EC 3.1.1.13
   cholesterol-ester-8,11-eico + H2O -> 8,11-eicosadienoic acid + cholesterol + H+  (lysosome)
   Genes: LIPA or CEL Closed in the default model.

27. MAR03564, EC 3.1.1.13
   cholesterol-ester-5,8,11-eico + H2O -> cholesterol + H+ + mead acid  (lysosome)
   Genes: LIPA or CEL Closed in the default model.

28. MAR03565, EC 3.1.1.13
   cholesterol-ester-heneico + H2O -> cholesterol + H+ + henicosanoic acid  (lysosome)
   Genes: LIPA or CEL Closed in the default model.

29. MAR03566, EC 3.1.1.13
   cholesterol-ester-docosa + H2O -> behenic acid + cholesterol + H+  (lysosome)
   Genes: LIPA or CEL Closed in the default model.

30. MAR03567, EC 3.1.1.13
   cholesterol-ester-13-docose + H2O -> cholesterol + cis-erucic acid + H+  (lysosome)
   Genes: LIPA or CEL Closed in the default model.

31. MAR03568, EC 3.1.1.13
   cholesterol-ester-11-docose + H2O -> cholesterol + cis-cetoleic acid + H+  (lysosome)
   Genes: LIPA or CEL Closed in the default model.

32. MAR03569, EC 3.1.1.13
   cholesterol-ester-trico + H2O -> cholesterol + H+ + tricosanoic acid  (lysosome)
   Genes: LIPA or CEL Closed in the default model.

33. MAR03570, EC 3.1.1.13
   cholesterol-ester-tetraco + H2O -> cholesterol + H+ + lignocerate  (lysosome)
   Genes: LIPA or CEL Closed in the default model.

34. MAR03571, EC 3.1.1.13
   cholesterol-ester-15-tetra + H2O -> cholesterol + H+ + nervonic acid  (lysosome)
   Genes: LIPA or CEL Closed in the default model.

35. MAR03572, EC 3.1.1.13
   cholesterol-ester-hexacosa + H2O -> cerotic acid + cholesterol + H+  (lysosome)
   Genes: LIPA or CEL Closed in the default model.

36. MAR03573, EC 3.1.1.13
   cholesterol-ester-hexecose + H2O -> cholesterol + H+ + ximenic acid  (lysosome)
   Genes: LIPA or CEL Closed in the default model.

37. MAR03574, EC 3.1.1.13
   cholesterol-ester-linolen + H2O -> cholesterol + H+ + linolenate  (lysosome)
   Genes: LIPA or CEL Closed in the default model.

38. MAR03575, EC 3.1.1.13
   cholesterol-ester-6,9,12,15-octa + H2O -> cholesterol + H+ + stearidonic acid  (lysosome)
   Genes: LIPA or CEL Closed in the default model.

39. MAR03576, EC 3.1.1.13
   cholesterol-ester-8,11,14,17-eico + H2O -> cholesterol + H+ + omega-3-arachidonic acid  (lysosome)
   Genes: LIPA or CEL Closed in the default model.

40. MAR03577, EC 3.1.1.13
   cholesterol-ester-5,8,11,14,17-eico + H2O -> cholesterol + EPA + H+  (lysosome)
   Genes: LIPA or CEL Closed in the default model.

41. MAR03578, EC 3.1.1.13
   cholesterol-ester-7,10,13,16,19-docosa + H2O -> cholesterol + DPA + H+  (lysosome)
   Genes: LIPA or CEL Closed in the default model.

42. MAR03579, EC 3.1.1.13
   cholesterol-ester-9,12,15,18,21-tetra + H2O -> (9Z,12Z,15Z,18Z,21Z)-TPA + cholesterol + H+  (lysosome)
   Genes: LIPA or CEL Closed in the default model.

43. MAR03580, EC 3.1.1.13
   cholesterol-ester-6,9,12,15,18,21-tetra + H2O -> (6Z,9Z,12Z,15Z,18Z,21Z)-THA + cholesterol + H+  (lysosome)
   Genes: LIPA or CEL Closed in the default model.

44. MAR03581, EC 3.1.1.13
   cholesterol-ester-4,7,10,13,16,19-doco + H2O -> cholesterol + DHA + H+  (lysosome)
   Genes: LIPA or CEL Closed in the default model.

45. MAR03582, EC 3.1.1.13
   cholesterol-ester-11,14,17-eico + H2O -> (11Z,14Z,17Z)-eicosatrienoic acid + cholesterol + H+  (lysosome)
   Genes: LIPA or CEL Closed in the default model.

46. MAR03583, EC 3.1.1.13
   cholesterol-ester-13,16,19-doco + H2O -> 13,16,19-docosatrienoic acid + cholesterol + H+  (lysosome)
   Genes: LIPA or CEL Closed in the default model.

47. MAR03584, EC 3.1.1.13
   cholesterol-ester-10,13,16,19-docosa + H2O -> 10,13,16,19-docosatetraenoic acid + cholesterol + H+  (lysosome)
   Genes: LIPA or CEL Closed in the default model.

48. MAR03585, EC 3.1.1.13
   cholesterol-ester-12,15,18,21-tetracosa + H2O -> 12,15,18,21-tetracosatetraenoic acid + cholesterol + H+  (lysosome)
   Genes: LIPA or CEL Closed in the default model.

49. MAR03586, EC 3.1.1.13
   cholesterol-ester-lin + H2O -> cholesterol + H+ + linoleate  (lysosome)
   Genes: LIPA or CEL
   Evidence: PMID 11230747, 8112342 Closed in the default model.

50. MAR03587, EC 3.1.1.13
   cholesterol-ester-gamma-lin + H2O -> cholesterol + gamma-linolenate + H+  (lysosome)
   Genes: LIPA or CEL Closed in the default model.

51. MAR03588, EC 3.1.1.13
   cholesterol-ester-dihomo-gamma + H2O -> cholesterol + dihomo-gamma-linolenate + H+  (lysosome)
   Genes: LIPA or CEL Closed in the default model.

52. MAR03589, EC 3.1.1.13
   cholesterol-ester-arach + H2O -> arachidonate + cholesterol + H+  (lysosome)
   Genes: LIPA or CEL
   Evidence: PMID 11230747, 8112342 Closed in the default model.

53. MAR03590, EC 3.1.1.13
   cholesterol-ester-7,10,13,16-docosa + H2O -> adrenic acid + cholesterol + H+  (lysosome)
   Genes: LIPA or CEL Closed in the default model.

54. MAR03591, EC 3.1.1.13
   cholesterol-ester-9,12,15,18-tetraco + H2O -> (9Z,12Z,15Z,18Z)-TTA + cholesterol + H+  (lysosome)
   Genes: LIPA or CEL Closed in the default model.

55. MAR03592, EC 3.1.1.13
   cholesterol-ester-6,9,12,15,18-tetraco + H2O -> (6Z,9Z,12Z,15Z,18Z)-TPA + cholesterol + H+  (lysosome)
   Genes: LIPA or CEL Closed in the default model.

56. MAR03593, EC 3.1.1.13
   cholesterol-ester-4,7,10,13,16-docosa + H2O -> (4Z,7Z,10Z,13Z,16Z)-DPA + cholesterol + H+  (lysosome)
   Genes: LIPA or CEL Closed in the default model.

57. MAR03594, EC 3.1.1.13
   cholesterol-ester-11,14-eicosa + H2O -> (11Z,14Z)-eicosadienoic acid + cholesterol + H+  (lysosome)
   Genes: LIPA or CEL Closed in the default model.

58. MAR03595, EC 3.1.1.13
   cholesterol-ester-13,16-docosa + H2O -> (13Z,16Z)-docosadienoic acid + cholesterol + H+  (lysosome)
   Genes: LIPA or CEL Closed in the default model.

59. MAR03596, EC 3.1.1.13
   cholesterol-ester-10,13,16-docosa + H2O -> 10,13,16-docosatriynoic acid + cholesterol + H+  (lysosome)
   Genes: LIPA or CEL Closed in the default model.

60. MAR03625, EC 2.3.1.26
   cholesterol + lauroyl-CoA -> cholesterol-ester-laur + CoA  (endoplasmic reticulum)
   Genes: SOAT1 or SOAT2

61. MAR03684, EC 3.1.1.13
   cholesterol-ester-laur + H2O -> cholesterol + H+ + lauric acid  (endoplasmic reticulum)
   Genes: LIPA or CEL Closed in the default model.

62. MAR03626, EC 2.3.1.26
   cholesterol + tridecanoyl-CoA -> cholesterol-ester-tridec + CoA  (endoplasmic reticulum)
   Genes: SOAT1 or SOAT2

63. MAR03685, EC 3.1.1.13
   cholesterol-ester-tridec + H2O -> cholesterol + H+ + tridecylic acid  (endoplasmic reticulum)
   Genes: LIPA or CEL Closed in the default model.

64. MAR03627, EC 2.3.1.26
   cholesterol + myristoyl-CoA -> cholesterol-ester-myrist + CoA  (endoplasmic reticulum)
   Genes: SOAT1 or SOAT2

65. MAR03686, EC 3.1.1.13
   cholesterol-ester-myrist + H2O -> cholesterol + H+ + myristic acid  (endoplasmic reticulum)
   Genes: LIPA or CEL Closed in the default model.

66. MAR03628, EC 2.3.1.26
   (9E)-tetradecenoyl-CoA + cholesterol -> cholesterol-ester-9-tetrade + CoA  (endoplasmic reticulum)
   Genes: SOAT1 or SOAT2

67. MAR03687, EC 3.1.1.13
   cholesterol-ester-9-tetrade + H2O -> (9E)-tetradecenoic acid + cholesterol + H+  (endoplasmic reticulum)
   Genes: LIPA or CEL Closed in the default model.

68. MAR03629, EC 2.3.1.26
   (7Z)-tetradecenoyl-CoA + cholesterol -> cholesterol-ester-7-tetrade + CoA  (endoplasmic reticulum)
   Genes: SOAT1 or SOAT2

69. MAR03688, EC 3.1.1.13
   cholesterol-ester-7-tetrade + H2O -> (7Z)-tetradecenoic acid + cholesterol + H+  (endoplasmic reticulum)
   Genes: LIPA or CEL Closed in the default model.

70. MAR03630, EC 2.3.1.26
   5-tetradecenoyl-CoA + cholesterol -> cholesterol-ester-5-tetra + CoA  (endoplasmic reticulum)
   Genes: SOAT1 or SOAT2

71. MAR03689, EC 3.1.1.13
   cholesterol-ester-5-tetra + H2O -> cholesterol + H+ + physeteric acid  (endoplasmic reticulum)
   Genes: LIPA or CEL Closed in the default model.

72. MAR03631, EC 2.3.1.26
   cholesterol + pentadecanoyl-CoA -> cholesterol-ester-penta + CoA  (endoplasmic reticulum)
   Genes: SOAT1 or SOAT2

73. MAR03690, EC 3.1.1.13
   cholesterol-ester-penta + H2O -> cholesterol + H+ + pentadecylic acid  (endoplasmic reticulum)
   Genes: LIPA or CEL Closed in the default model.

74. MAR03632, EC 2.3.1.26
   cholesterol + palmitoyl-CoA -> cholesterol-ester-palm + CoA  (endoplasmic reticulum)
   Genes: SOAT1 or SOAT2
   Evidence: PMID 2760547, 7822296, 9242919

75. MAR03691, EC 3.1.1.13
   cholesterol-ester-palm + H2O -> cholesterol + H+ + palmitate  (endoplasmic reticulum)
   Genes: LIPA or CEL
   Evidence: PMID 11230747, 8112342 Closed in the default model.

76. MAR03633, EC 2.3.1.26
   7-hexadecenoyl-CoA + cholesterol -> cholesterol-ester-7-hexa + CoA  (endoplasmic reticulum)
   Genes: SOAT1 or SOAT2

77. MAR03692, EC 3.1.1.13
   cholesterol-ester-7-hexa + H2O -> 7-palmitoleic acid + cholesterol + H+  (endoplasmic reticulum)
   Genes: LIPA or CEL Closed in the default model.

78. MAR03634, EC 2.3.1.26
   cholesterol + palmitoleoyl-CoA -> cholesterol-ester-palmn + CoA  (endoplasmic reticulum)
   Genes: SOAT1 or SOAT2
   Evidence: PMID 2760547, 7822296, 9242919

79. MAR03693, EC 3.1.1.13
   cholesterol-ester-palmn + H2O -> cholesterol + H+ + palmitolate  (endoplasmic reticulum)
   Genes: LIPA or CEL
   Evidence: PMID 11230747, 8112342 Closed in the default model.

80. MAR03635, EC 2.3.1.26
   cholesterol + heptadecanoyl-CoA -> cholesterol-ester-hepta + CoA  (endoplasmic reticulum)
   Genes: SOAT1 or SOAT2

81. MAR03694, EC 3.1.1.13
   cholesterol-ester-hepta + H2O -> cholesterol + H+ + margaric acid  (endoplasmic reticulum)
   Genes: LIPA or CEL Closed in the default model.

82. MAR03636, EC 2.3.1.26
   (10Z)-heptadecenoyl-CoA + cholesterol -> cholesterol-ester-10-hepta + CoA  (endoplasmic reticulum)
   Genes: SOAT1 or SOAT2

83. MAR03695, EC 3.1.1.13
   cholesterol-ester-10-hepta + H2O -> (10Z)-heptadecenoic acid + cholesterol + H+  (endoplasmic reticulum)
   Genes: LIPA or CEL Closed in the default model.

84. MAR03637, EC 2.3.1.26
   9-heptadecenoyl-CoA + cholesterol -> cholesterol-ester-9-heptade + CoA  (endoplasmic reticulum)
   Genes: SOAT1 or SOAT2

85. MAR03696, EC 3.1.1.13
   cholesterol-ester-9-heptade + H2O -> 9-heptadecylenic acid + cholesterol + H+  (endoplasmic reticulum)
   Genes: LIPA or CEL Closed in the default model.

86. MAR03638, EC 2.3.1.26
   cholesterol + stearoyl-CoA -> cholesterol-ester-stea + CoA  (endoplasmic reticulum)
   Genes: SOAT1 or SOAT2
   Evidence: PMID 2760547, 7822296, 9242919

87. MAR03697, EC 3.1.1.13
   cholesterol-ester-stea + H2O -> cholesterol + H+ + stearate  (endoplasmic reticulum)
   Genes: LIPA or CEL
   Evidence: PMID 11230747, 8112342 Closed in the default model.

88. MAR03639, EC 2.3.1.26
   (13Z)-octadecenoyl-CoA + cholesterol -> cholesterol-ester-13-octade + CoA  (endoplasmic reticulum)
   Genes: SOAT1 or SOAT2

89. MAR03698, EC 3.1.1.13
   cholesterol-ester-13-octade + H2O -> (13Z)-octadecenoic acid + cholesterol + H+  (endoplasmic reticulum)
   Genes: LIPA or CEL Closed in the default model.

90. MAR03640, EC 2.3.1.26
   cholesterol + cis-vaccenoyl-CoA -> cholesterol-ester-cis-vac + CoA  (endoplasmic reticulum)
   Genes: SOAT1 or SOAT2

91. MAR03699, EC 3.1.1.13
   cholesterol-ester-cis-vac + H2O -> cholesterol + cis-vaccenic acid + H+  (endoplasmic reticulum)
   Genes: LIPA or CEL Closed in the default model.

92. MAR03641, EC 2.3.1.26
   cholesterol + oleoyl-CoA -> cholesterol-ester-ol + CoA  (endoplasmic reticulum)
   Genes: SOAT1 or SOAT2
   Evidence: PMID 2760547, 7822296, 9242919

93. MAR03700, EC 3.1.1.13
   cholesterol-ester-ol + H2O -> cholesterol + H+ + oleate  (endoplasmic reticulum)
   Genes: LIPA or CEL
   Evidence: PMID 11230747, 8112342 Closed in the default model.

94. MAR03642, EC 2.3.1.26
   (9E)-octadecenoyl-CoA + cholesterol -> cholesterol-ester-9-octa + CoA  (endoplasmic reticulum)
   Genes: SOAT1 or SOAT2

95. MAR03701, EC 3.1.1.13
   cholesterol-ester-9-octa + H2O -> cholesterol + elaidate + H+  (endoplasmic reticulum)
   Genes: LIPA or CEL Closed in the default model.

96. MAR03643, EC 2.3.1.26
   (7Z)-octadecenoyl-CoA + cholesterol -> cholesterol-ester-7-octade + CoA  (endoplasmic reticulum)
   Genes: SOAT1 or SOAT2

97. MAR03644, EC 2.3.1.26
   (6Z,9Z)-octadecadienoyl-CoA + cholesterol -> cholesterol-ester-6,9-octa + CoA  (endoplasmic reticulum)
   Genes: SOAT1 or SOAT2

98. MAR03703, EC 3.1.1.13
   cholesterol-ester-6,9-octa + H2O -> (6Z,9Z)-octadecadienoic acid + cholesterol + H+  (endoplasmic reticulum)
   Genes: LIPA or CEL Closed in the default model.

99. MAR03645, EC 2.3.1.26
   cholesterol + nonadecanoyl-CoA -> cholesterol-ester-nanode + CoA  (endoplasmic reticulum)
   Genes: SOAT1 or SOAT2

100. MAR03704, EC 3.1.1.13
   cholesterol-ester-nanode + H2O -> cholesterol + H+ + nonadecylic acid  (endoplasmic reticulum)
   Genes: LIPA or CEL Closed in the default model.

101. MAR03646, EC 2.3.1.26
   cholesterol + eicosanoyl-CoA -> cholesterol-ester-eico + CoA  (endoplasmic reticulum)
   Genes: SOAT1 or SOAT2

102. MAR03705, EC 3.1.1.13
   cholesterol-ester-eico + H2O -> cholesterol + eicosanoate + H+  (endoplasmic reticulum)
   Genes: LIPA or CEL Closed in the default model.

103. MAR03647, EC 2.3.1.26
   (13Z)-eicosenoyl-CoA + cholesterol -> cholesterol-ester-13-eicose + CoA  (endoplasmic reticulum)
   Genes: SOAT1 or SOAT2

104. MAR03706, EC 3.1.1.13
   cholesterol-ester-13-eicose + H2O -> (13Z)-eicosenoic acid + cholesterol + H+  (endoplasmic reticulum)
   Genes: LIPA or CEL Closed in the default model.

105. MAR03648, EC 2.3.1.26
   (11Z)-eicosenoyl-CoA + cholesterol -> cholesterol-ester-11-eico + CoA  (endoplasmic reticulum)
   Genes: SOAT1 or SOAT2

106. MAR03707, EC 3.1.1.13
   cholesterol-ester-11-eico + H2O -> cholesterol + cis-gondoic acid + H+  (endoplasmic reticulum)
   Genes: LIPA or CEL Closed in the default model.

107. MAR03649, EC 2.3.1.26
   9-eicosenoyl-CoA + cholesterol -> cholesterol-ester-9-eicose + CoA  (endoplasmic reticulum)
   Genes: SOAT1 or SOAT2

108. MAR03708, EC 3.1.1.13
   cholesterol-ester-9-eicose + H2O -> 9-eicosenoic acid + cholesterol + H+  (endoplasmic reticulum)
   Genes: LIPA or CEL Closed in the default model.

109. MAR03650, EC 2.3.1.26
   (8Z,11Z)-eicosadienoyl-CoA + cholesterol -> cholesterol-ester-8,11-eico + CoA  (endoplasmic reticulum)
   Genes: SOAT1 or SOAT2

110. MAR03709, EC 3.1.1.13
   cholesterol-ester-8,11-eico + H2O -> 8,11-eicosadienoic acid + cholesterol + H+  (endoplasmic reticulum)
   Genes: LIPA or CEL Closed in the default model.

111. MAR03651, EC 2.3.1.26
   (5Z,8Z,11Z)-eicosatrienoyl-CoA + cholesterol -> cholesterol-ester-5,8,11-eico + CoA  (endoplasmic reticulum)
   Genes: SOAT1 or SOAT2

112. MAR03710, EC 3.1.1.13
   cholesterol-ester-5,8,11-eico + H2O -> cholesterol + H+ + mead acid  (endoplasmic reticulum)
   Genes: LIPA or CEL Closed in the default model.

113. MAR03652, EC 2.3.1.26
   cholesterol + heneicosanoyl-CoA -> cholesterol-ester-heneico + CoA  (endoplasmic reticulum)
   Genes: SOAT1 or SOAT2

114. MAR03711, EC 3.1.1.13
   cholesterol-ester-heneico + H2O -> cholesterol + H+ + henicosanoic acid  (endoplasmic reticulum)
   Genes: LIPA or CEL Closed in the default model.

115. MAR03653, EC 2.3.1.26
   cholesterol + docosanoyl-CoA -> cholesterol-ester-docosa + CoA  (endoplasmic reticulum)
   Genes: SOAT1 or SOAT2

116. MAR03712, EC 3.1.1.13
   cholesterol-ester-docosa + H2O -> behenic acid + cholesterol + H+  (endoplasmic reticulum)
   Genes: LIPA or CEL Closed in the default model.

117. MAR03654, EC 2.3.1.26
   (13Z)-docosenoyl-CoA + cholesterol -> cholesterol-ester-13-docose + CoA  (endoplasmic reticulum)
   Genes: SOAT1 or SOAT2

118. MAR03713, EC 3.1.1.13
   cholesterol-ester-13-docose + H2O -> cholesterol + cis-erucic acid + H+  (endoplasmic reticulum)
   Genes: LIPA or CEL Closed in the default model.

119. MAR03655, EC 2.3.1.26
   (11Z)-docosenoyl-CoA + cholesterol -> cholesterol-ester-11-docose + CoA  (endoplasmic reticulum)
   Genes: SOAT1 or SOAT2

120. MAR03714, EC 3.1.1.13
   cholesterol-ester-11-docose + H2O -> cholesterol + cis-cetoleic acid + H+  (endoplasmic reticulum)
   Genes: LIPA or CEL Closed in the default model.

121. MAR03656, EC 2.3.1.26
   cholesterol + tricosanoyl-CoA -> cholesterol-ester-trico + CoA  (endoplasmic reticulum)
   Genes: SOAT1 or SOAT2

122. MAR03715, EC 3.1.1.13
   cholesterol-ester-trico + H2O -> cholesterol + H+ + tricosanoic acid  (endoplasmic reticulum)
   Genes: LIPA or CEL Closed in the default model.

123. MAR03657, EC 2.3.1.26
   cholesterol + tetracosanoyl-CoA -> cholesterol-ester-tetraco + CoA  (endoplasmic reticulum)
   Genes: SOAT1 or SOAT2

124. MAR03716, EC 3.1.1.13
   cholesterol-ester-tetraco + H2O -> cholesterol + H+ + lignocerate  (endoplasmic reticulum)
   Genes: LIPA or CEL Closed in the default model.

125. MAR03658, EC 2.3.1.26
   (15Z)-tetracosenoyl-CoA + cholesterol -> cholesterol-ester-15-tetra + CoA  (endoplasmic reticulum)
   Genes: SOAT1 or SOAT2

126. MAR03717, EC 3.1.1.13
   cholesterol-ester-15-tetra + H2O -> cholesterol + H+ + nervonic acid  (endoplasmic reticulum)
   Genes: LIPA or CEL Closed in the default model.

127. MAR03659, EC 2.3.1.26
   cholesterol + hexacosanoyl-CoA -> cholesterol-ester-hexacosa + CoA  (endoplasmic reticulum)
   Genes: SOAT1 or SOAT2

128. MAR03718, EC 3.1.1.13
   cholesterol-ester-hexacosa + H2O -> cerotic acid + cholesterol + H+  (endoplasmic reticulum)
   Genes: LIPA or CEL Closed in the default model.

129. MAR03660, EC 2.3.1.26
   cholesterol + hexacosenoyl-CoA -> cholesterol-ester-hexecose + CoA  (endoplasmic reticulum)
   Genes: SOAT1 or SOAT2

130. MAR03719, EC 3.1.1.13
   cholesterol-ester-hexecose + H2O -> cholesterol + H+ + ximenic acid  (endoplasmic reticulum)
   Genes: LIPA or CEL Closed in the default model.

131. MAR03661, EC 2.3.1.26
   cholesterol + linolenoyl-CoA -> cholesterol-ester-linolen + CoA  (endoplasmic reticulum)
   Genes: SOAT1 or SOAT2
   Evidence: PMID 2760547, 7822296, 9242919

132. MAR03720, EC 3.1.1.13
   cholesterol-ester-linolen + H2O -> cholesterol + H+ + linolenate  (endoplasmic reticulum)
   Genes: LIPA or CEL
   Evidence: PMID 11230747, 8112342 Closed in the default model.

133. MAR03662, EC 2.3.1.26
   (6Z,9Z,12Z,15Z)-octadecatetraenoyl-CoA + cholesterol -> cholesterol-ester-6,9,12,15-octa + CoA  (endoplasmic reticulum)
   Genes: SOAT1 or SOAT2

134. MAR03721, EC 3.1.1.13
   cholesterol-ester-6,9,12,15-octa + H2O -> cholesterol + H+ + stearidonic acid  (endoplasmic reticulum)
   Genes: LIPA or CEL Closed in the default model.

135. MAR03663, EC 2.3.1.26
   (8Z,11Z,14Z,17Z)-eicosatetraenoyl-CoA + cholesterol -> cholesterol-ester-8,11,14,17-eico + CoA  (endoplasmic reticulum)
   Genes: SOAT1 or SOAT2

136. MAR03722, EC 3.1.1.13
   cholesterol-ester-8,11,14,17-eico + H2O -> cholesterol + H+ + omega-3-arachidonic acid  (endoplasmic reticulum)
   Genes: LIPA or CEL Closed in the default model.

137. MAR03664, EC 2.3.1.26
   (5Z,8Z,11Z,14Z,17Z)-eicosapentaenoyl-CoA + cholesterol -> cholesterol-ester-5,8,11,14,17-eico + CoA  (endoplasmic reticulum)
   Genes: SOAT1 or SOAT2

138. MAR03723, EC 3.1.1.13
   cholesterol-ester-5,8,11,14,17-eico + H2O -> cholesterol + EPA + H+  (endoplasmic reticulum)
   Genes: LIPA or CEL Closed in the default model.

139. MAR03665, EC 2.3.1.26
   (7Z,10Z,13Z,16Z,19Z)-docosapentaenoyl-CoA + cholesterol -> cholesterol-ester-7,10,13,16,19-docosa + CoA  (endoplasmic reticulum)
   Genes: SOAT1 or SOAT2

140. MAR03724, EC 3.1.1.13
   cholesterol-ester-7,10,13,16,19-docosa + H2O -> cholesterol + DPA + H+  (endoplasmic reticulum)
   Genes: LIPA or CEL Closed in the default model.

141. MAR03666, EC 2.3.1.26
   (9Z,12Z,15Z,18Z,21Z)-tetracosapentaenoyl-CoA + cholesterol -> cholesterol-ester-9,12,15,18,21-tetra + CoA  (endoplasmic reticulum)
   Genes: SOAT1 or SOAT2

142. MAR03725, EC 3.1.1.13
   cholesterol-ester-9,12,15,18,21-tetra + H2O -> (9Z,12Z,15Z,18Z,21Z)-TPA + cholesterol + H+  (endoplasmic reticulum)
   Genes: LIPA or CEL Closed in the default model.

143. MAR03667, EC 2.3.1.26
   (6Z,9Z,12Z,15Z,18Z,21Z)-tetracosahexaenoyl-CoA + cholesterol -> cholesterol-ester-6,9,12,15,18,21-tetra + CoA  (endoplasmic reticulum)
   Genes: SOAT1 or SOAT2

144. MAR03726, EC 3.1.1.13
   cholesterol-ester-6,9,12,15,18,21-tetra + H2O -> (6Z,9Z,12Z,15Z,18Z,21Z)-THA + cholesterol + H+  (endoplasmic reticulum)
   Genes: LIPA or CEL Closed in the default model.

145. MAR03668, EC 2.3.1.26
   (4Z,7Z,10Z,13Z,16Z,19Z)-docosahexaenoyl-CoA + cholesterol -> cholesterol-ester-4,7,10,13,16,19-doco + CoA  (endoplasmic reticulum)
   Genes: SOAT1 or SOAT2

146. MAR03727, EC 3.1.1.13
   cholesterol-ester-4,7,10,13,16,19-doco + H2O -> cholesterol + DHA + H+  (endoplasmic reticulum)
   Genes: LIPA or CEL Closed in the default model.

147. MAR03669, EC 2.3.1.26
   (11Z,14Z,17Z)-eicosatrienoyl-CoA + cholesterol -> cholesterol-ester-11,14,17-eico + CoA  (endoplasmic reticulum)
   Genes: SOAT1 or SOAT2

148. MAR03728, EC 3.1.1.13
   cholesterol-ester-11,14,17-eico + H2O -> (11Z,14Z,17Z)-eicosatrienoic acid + cholesterol + H+  (endoplasmic reticulum)
   Genes: LIPA or CEL Closed in the default model.

149. MAR03670, EC 2.3.1.26
   13,16,19-docosatrienoyl-CoA + cholesterol -> cholesterol-ester-13,16,19-doco + CoA  (endoplasmic reticulum)
   Genes: SOAT1 or SOAT2

150. MAR03729, EC 3.1.1.13
   cholesterol-ester-13,16,19-doco + H2O -> 13,16,19-docosatrienoic acid + cholesterol + H+  (endoplasmic reticulum)
   Genes: LIPA or CEL Closed in the default model.

151. MAR03671, EC 2.3.1.26
   10,13,16,19-docosatetraenoyl-CoA + cholesterol -> cholesterol-ester-10,13,16,19-docosa + CoA  (endoplasmic reticulum)
   Genes: SOAT1 or SOAT2

152. MAR03672, EC 2.3.1.26
   12,15,18,21-tetracosatetraenoyl-CoA + cholesterol -> cholesterol-ester-12,15,18,21-tetracosa + CoA  (endoplasmic reticulum)
   Genes: SOAT1 or SOAT2

153. MAR03673, EC 2.3.1.26
   cholesterol + linoleoyl-CoA -> cholesterol-ester-lin + CoA  (endoplasmic reticulum)
   Genes: SOAT1 or SOAT2
   Evidence: PMID 2760547, 7822296, 9242919

154. MAR03732, EC 3.1.1.13
   cholesterol-ester-lin + H2O -> cholesterol + H+ + linoleate  (endoplasmic reticulum)
   Genes: LIPA or CEL
   Evidence: PMID 11230747, 8112342 Closed in the default model.

155. MAR03674, EC 2.3.1.26
   cholesterol + gamma-linolenoyl-CoA -> cholesterol-ester-gamma-lin + CoA  (endoplasmic reticulum)
   Genes: SOAT1 or SOAT2
   Evidence: PMID 2760547, 7822296, 9242919

156. MAR03733, EC 3.1.1.13
   cholesterol-ester-gamma-lin + H2O -> cholesterol + gamma-linolenate + H+  (endoplasmic reticulum)
   Genes: LIPA or CEL
   Evidence: PMID 11230747, 8112342 Closed in the default model.

157. MAR03675, EC 2.3.1.26
   cholesterol + dihomo-gamma-linolenoyl-CoA -> cholesterol-ester-dihomo-gamma + CoA  (endoplasmic reticulum)
   Genes: SOAT1 or SOAT2

158. MAR03734, EC 3.1.1.13
   cholesterol-ester-dihomo-gamma + H2O -> cholesterol + dihomo-gamma-linolenate + H+  (endoplasmic reticulum)
   Genes: LIPA or CEL Closed in the default model.

159. MAR03676, EC 2.3.1.26
   arachidonyl-CoA + cholesterol -> cholesterol-ester-arach + CoA  (endoplasmic reticulum)
   Genes: SOAT1 or SOAT2
   Evidence: PMID 2760547, 7822296, 9242919

160. MAR03735, EC 3.1.1.13
   cholesterol-ester-arach + H2O -> arachidonate + cholesterol + H+  (endoplasmic reticulum)
   Genes: LIPA or CEL
   Evidence: PMID 11230747, 8112342 Closed in the default model.

161. MAR03677, EC 2.3.1.26
   (7Z,10Z,13Z,16Z)-docosatetraenoyl-CoA + cholesterol -> cholesterol-ester-7,10,13,16-docosa + CoA  (endoplasmic reticulum)
   Genes: SOAT1 or SOAT2

162. MAR03736, EC 3.1.1.13
   cholesterol-ester-7,10,13,16-docosa + H2O -> adrenic acid + cholesterol + H+  (endoplasmic reticulum)
   Genes: LIPA or CEL Closed in the default model.

163. MAR03678, EC 2.3.1.26
   (9Z,12Z,15Z,18Z)-tetracosatetraenoyl-CoA + cholesterol -> cholesterol-ester-9,12,15,18-tetraco + CoA  (endoplasmic reticulum)
   Genes: SOAT1 or SOAT2

164. MAR03737, EC 3.1.1.13
   cholesterol-ester-9,12,15,18-tetraco + H2O -> (9Z,12Z,15Z,18Z)-TTA + cholesterol + H+  (endoplasmic reticulum)
   Genes: LIPA or CEL Closed in the default model.

165. MAR03679, EC 2.3.1.26
   (6Z,9Z,12Z,15Z,18Z)-tetracosapentaenoyl-CoA + cholesterol -> cholesterol-ester-6,9,12,15,18-tetraco + CoA  (endoplasmic reticulum)
   Genes: SOAT1 or SOAT2

166. MAR03738, EC 3.1.1.13
   cholesterol-ester-6,9,12,15,18-tetraco + H2O -> (6Z,9Z,12Z,15Z,18Z)-TPA + cholesterol + H+  (endoplasmic reticulum)
   Genes: LIPA or CEL Closed in the default model.

167. MAR03680, EC 2.3.1.26
   (4Z,7Z,10Z,13Z,16Z)-docosapentaenoyl-CoA + cholesterol -> cholesterol-ester-4,7,10,13,16-docosa + CoA  (endoplasmic reticulum)
   Genes: SOAT1 or SOAT2

168. MAR03739, EC 3.1.1.13
   cholesterol-ester-4,7,10,13,16-docosa + H2O -> (4Z,7Z,10Z,13Z,16Z)-DPA + cholesterol + H+  (endoplasmic reticulum)
   Genes: LIPA or CEL Closed in the default model.

169. MAR03681, EC 2.3.1.26
   (11Z,14Z)-eicosadienoyl-CoA + cholesterol -> cholesterol-ester-11,14-eicosa + CoA  (endoplasmic reticulum)
   Genes: SOAT1 or SOAT2

170. MAR03740, EC 3.1.1.13
   cholesterol-ester-11,14-eicosa + H2O -> (11Z,14Z)-eicosadienoic acid + cholesterol + H+  (endoplasmic reticulum)
   Genes: LIPA or CEL Closed in the default model.

171. MAR03682, EC 2.3.1.26
   (13Z,16Z)-docosadienoyl-CoA + cholesterol -> cholesterol-ester-13,16-docosa + CoA  (endoplasmic reticulum)
   Genes: SOAT1 or SOAT2

172. MAR03741, EC 3.1.1.13
   cholesterol-ester-13,16-docosa + H2O -> (13Z,16Z)-docosadienoic acid + cholesterol + H+  (endoplasmic reticulum)
   Genes: LIPA or CEL Closed in the default model.

173. MAR03683, EC 2.3.1.26
   10,13,16-docosatrienoyl-CoA + cholesterol -> cholesterol-ester-10,13,16-docosa + CoA  (endoplasmic reticulum)
   Genes: SOAT1 or SOAT2

Subsystem: Formation and hydrolysis of cholesterol esters